Organism: Bos taurus
Category: Metabolite Pathway / Metabolic
Propagated by homology from SMP0033603

## Description
A triglyceride (TG, triacylglycerol, TAG, or triacylglyceride) is an ester derived from glycerol and three fatty acids. Triglycerides are the main constituents of body fat in humans and other animals, as well as vegetable fat. They are also present in the blood to enable the bidirectional transference of adipose fat and blood glucose from the liver, and are a major component of human skin oils. (Wikipedia) De novo biosynthesis of triglycerides is also known as the phosphatidic acid pathway, and it is mainly associated with the liver and adipose tissue. All membrane-localized enzymes are coloured dark green in the image. First, dihydroxyacetone phosphate (or glycerone phosphate) from glycolysis is used by the cytosolic enzyme glycerol-3-phosphate dehydrogenase [NAD(+)] to synthesize sn-glycerol 3-phosphate. Second, the mitochondrial outer membrane enzyme glycerol-3-phosphate acyltransferase esterifies an acyl-group to the sn-1 position of sn-glycerol 3-phosphate to form 1-acyl-sn-glycerol 3-phosphate (lysophosphatidic acid or LPA). The next three steps are localized to the endoplasmic reticulum membrane. The enzyme 1-acyl-sn-glycerol-3-phosphate acyltransferase converts LPA into phosphatidic acid (1,2-diacyl-sn-glycerol 3-phosphate) by esterifying an acyl-group to the sn-2 position of the glycerol backbone. Next, magnesium-dependent phosphatidate phosphatase catalyzes the conversion of phosphatidic acid into diacylglycerol. Last, the enzyme diacylglycerol O-acyltransferase synthesizes triacylglycerol from diacylglycerol and a fatty acyl-CoA.

## Reactions among these elements
1. Dihydroxyacetone phosphate + NADH => Glycerol 3-phosphate + NAD; enzyme: Glycerol-3-phosphate dehydrogenase [NAD(+)], cytoplasmic (GPD1)
2. Eicosanoyl-CoA + Glycerol 3-phosphate => Coenzyme A + LysoPA(20:0/0:0); enzyme: Glycerol-3-phosphate acyltransferase (GNPAT)
3. LysoPA(20:0/0:0) + Decanoyl-CoA => Coenzyme A + PA(20:0/10:0); enzyme: 1-Acyl-sn-glycerol-3-phosphate acyltransferase (AGPAT1)
4. PA(20:0/10:0) + Water => DG(20:0/10:0/0:0) + Phosphate; enzyme: Phosphatidate phosphatase
5. DG(20:0/10:0/0:0) + Anteisoheptadecanoyl-CoA => TG(20:0/10:0/a-17:0) + Coenzyme A; enzyme: Diacylglycerol O-acyltransferase

## Proteins
Glycerol-3-phosphate dehydrogenase [NAD(+)], cytoplasmic (GPD1, Q5EA88)

## Metabolites
Anteisoheptadecanoyl-CoA; Coenzyme A; Decanoyl-CoA; DG(20:0/10:0/0:0); Dihydroxyacetone phosphate; Eicosanoyl-CoA; Glycerol 3-phosphate; Hydrogen Ion; LysoPA(20:0/0:0); NAD; NADH; PA(20:0/10:0); Phosphate; TG(20:0/10:0/a-17:0); Water

## References
PMID 16305752, PMID 16276094, PMID 11860120, PMID 19393038, PMID 11827942, PMID 12077321

Pathway: De Novo Triacylglycerol Biosynthesis TG(20:0/10:0/a-17:0) (SMP0159663, PW161332)